AAA278I18_SEED_model (celawson87/reverseEcology): Purine metabolism
Organism: an organism or community that the file does not name
28 reactions and 11 genes.
The model file names no subsystems; reactions are grouped by the subsystem or pathway that their identifiers have in BiGG, VMH, KEGG or MetaCyc, so a group may be only a fragment of its pathway.

reaction | equation | compartment | EC | gene rule | PMID
rxn01858_c0: Deoxyadenosine aminohydrolase | Deoxyadenosine + H+ + H2O -> NH3 + Deoxyinosine | cytosol_0 | 3.5.4.4 | kb|g.261710.CDS.841 | -
rxn01985_c0: Deoxyinosine:orthophosphate ribosyltransferase | H+ + Deoxyinosine + Phosphate <-> HYXN + deoxyribose-1-phosphate | cytosol_0 | 2.4.2.4 | kb|g.261710.CDS.846 | -
rxn00836_c0: IMP:pyrophosphate phosphoribosyltransferase | HYXN + PRPP -> IMP + PPi | cytosol_0 | 2.4.2.8 | kb|g.261710.CDS.555 | -
rxn00834_c0: IMP:NAD+ oxidoreductase | IMP + H2O + NAD <-> H+ + XMP + NADH | cytosol_0 | 1.1.1.205 | kb|g.261710.CDS.534 | -
rxn00838_c0: IMP:L-aspartate ligase (GDP-forming) | IMP + L-Aspartate + GTP -> 2 H+ + Phosphate + Adenylosuccinate + GDP | cytosol_0 | 6.3.4.4 | kb|g.261710.CDS.736 | -
rxn00800_c0: N6-(1,2-Dicarboxyethyl)AMP AMP-lyase | Adenylosuccinate <-> AMP + Fumarate | cytosol_0 | 4.3.2.2 | kb|g.261710.CDS.912 | -
rxn03136_c0: 1-(5'-Phosphoribosyl)-5-amino-4-(N-succinocarboxamide)-imidazole | SAICAR <-> AICAR + Fumarate | cytosol_0 | 4.3.2.2 | kb|g.261710.CDS.912 | -
rxn01358_c0: inosine:orthophosphate ribosyltransferase | Inosine + H+ + Phosphate <-> Ribose 1-phosphate + HYXN | cytosol_0 | 2.4.2.15 | kb|g.261710.CDS.846 | -
rxn01649_c0: Xanthosine:orthophosphate ribosyltransferase | H+ + Xanthosine + Phosphate <-> Ribose 1-phosphate + XAN | cytosol_0 | 2.4.2.1 | kb|g.261710.CDS.846 | -
rxn01544_c0: XMP:pyrophosphate phosphoribosyltransferase | XAN + PRPP -> XMP + PPi | cytosol_0 | 2.4.2.22 | kb|g.261710.CDS.555 | -
rxn01138_c0: Adenosine:orthophosphate ribosyltransferase | H+ + Adenosine + Phosphate <-> Ribose 1-phosphate + Adenine | cytosol_0 | 2.4.2.1 | kb|g.261710.CDS.846 | -
rxn00139_c0: AMP:pyrophosphate phosphoribosyltransferase | Adenine + PRPP -> AMP + PPi | cytosol_0 | 2.4.2.7 | kb|g.261710.CDS.136 | -
rxn01859_c0: Deoxyadenosine:orthophosphate ribosyltransferase | Deoxyadenosine + H+ + Phosphate <-> Adenine + deoxyribose-1-phosphate | cytosol_0 | 2.4.2.4 | kb|g.261710.CDS.846 | -
rxn01446_c0: Deoxyguanosine:orthophosphate ribosyltransferase | H+ + Phosphate + Deoxyguanosine <-> Guanine + deoxyribose-1-phosphate | cytosol_0 | 2.4.2.4 | kb|g.261710.CDS.846 | -
rxn00915_c0: GMP:pyrophosphate phosphoribosyltransferase | Guanine + PRPP -> GMP + PPi | cytosol_0 | 2.4.2.7 | kb|g.261710.CDS.555 | -
rxn00239_c0: ATP:(d)GMP phosphotransferase | ATP + GMP <-> ADP + GDP | cytosol_0 | 2.7.4.8 | kb|g.261710.CDS.118 | -
rxn01548_c0: guanosine:orthophosphate ribosyltransferase | H+ + Phosphate + Guanosine <-> Ribose 1-phosphate + Guanine | cytosol_0 | 2.4.2.15 | kb|g.261710.CDS.846 | -
rxn00839_c0: ATP:nucleoside-diphosphate phosphatransferase | ATP + dADP <-> dATP + ADP | cytosol_0 | 2.7.4.6 | kb|g.261710.CDS.812 | -
rxn00303_c0: ATP:GTP 3'-pyrophosphotransferase | ATP + GTP <-> AMP + Guanosine 5'-triphosphate,3'-diphosphate | cytosol_0 | 2.7.6.5 | kb|g.261710.CDS.92 | -
rxn01137_c0: Adenosine aminohydrolase | H+ + H2O + Adenosine -> Inosine + NH3 | cytosol_0 | 3.5.4.4 | kb|g.261710.CDS.841 | -
rxn00515_c0: ATP:nucleoside-diphosphate phosphatransferase | ATP + IDP <-> ITP + ADP | cytosol_0 | 2.7.4.6 | kb|g.261710.CDS.812 | -
rxn01509_c0: ATP:(d)GMP phosphotransferase | dGMP + ATP <-> dGDP + ADP | cytosol_0 | 2.7.4.8 | kb|g.261710.CDS.118 | -
rxn01353_c0: ATP:nucleoside-diphosphate phosphatransferase | ATP + dGDP <-> dGTP + ADP | cytosol_0 | 2.7.4.6 | kb|g.261710.CDS.812 | -
rxn01352_c0: dGTP triphosphohydrolase | dGTP + H2O <-> H+ + Deoxyguanosine + Triphosphate | cytosol_0 | 3.1.5.1 | kb|g.261710.CDS.308 | -
rxn00237_c0: ATP:nucleoside-diphosphate phosphatransferase | ATP + GDP <-> GTP + ADP | cytosol_0 | 2.7.4.6 | kb|g.261710.CDS.812 | -
rxn00062_c0: ATP phosphohydrolase (protein-secreting) | ATP + H2O -> H+ + Phosphate + ADP | cytosol_0 | 3.6.3.50 | unknown gene | -
rxn04457_c0: rxn04457 | H+ + 5-Hydroxy-2-oxo-4-ureido-2,5-dihydro-1H-imidazole-5-carboxylate -> CO2 + (R)-Allantoin | cytosol_0 | - | unknown gene | -
rxn04456_c0: rxn04456 | H+ + 5-Hydroxy-2-oxo-4-ureido-2,5-dihydro-1H-imidazole-5-carboxylate -> Allantoin + CO2 | cytosol_0 | 4.1.1.- | unknown gene | -

Genes: kb|g.261710.CDS.846, kb|g.261710.CDS.841, kb|g.261710.CDS.555, kb|g.261710.CDS.812, kb|g.261710.CDS.92, kb|g.261710.CDS.118, kb|g.261710.CDS.912, kb|g.261710.CDS.534, kb|g.261710.CDS.136, kb|g.261710.CDS.736, kb|g.261710.CDS.308